Folate metabolism in Staphylococcus aureus subsp aureus 21340
Subsystem of AGORA2 Staphylococcus aureus subsp aureus 21340, a genome-scale metabolic model of Staphylococcus aureus subsp aureus 21340, version 2.01. It holds 24 reactions and 18 genes.

1. 4-amino-4-deoxychorismate synthase (ADCS), EC 2.6.1.85
   chorismate + L-glutamine -> 4-amino-4-deoxychorismate + L-glutamate  (cytosol)
   Genes: 904771.3.583_22.peg or 904771.3.584_21.peg

2. 4-aminobenzoate synthase (ADCL), EC 4.1.3.38
   4-amino-4-deoxychorismate -> 4-Aminobenzoate + H+ + Pyruvate  (cytosol)
   Genes: 904771.3.582.peg

3. dihydropteroate synthase (DHPS), EC 2.5.1.15
   2-Amino-4-hydroxy-6-hydroxymethyl-7,8-dihydropteridine + 4-Aminobenzoate -> Dihydropteroate + H2O  (cytosol)
   Genes: SA21340_RS11415

4. dihydrofolate synthase (DHFS), EC 6.3.2.12
   ATP + Dihydropteroate + L-glutamate -> ADP + 7,8-Dihydrofolate + H+ + phosphate  (cytosol)
   Genes: 904771.3.2054_11_19.peg

5. dihydrofolate reductase (DHFOR2), EC 1.5.1.3
   7,8-Dihydrofolate + NADP+ <-> Folate + NADPH  (cytosol)
   Genes: SA21340_RS13810

6. Dihydrofolate Reductase (DHFR), EC 1.5.1.3
   7,8-Dihydrofolate + H+ + NADPH <-> NADP+ + 5,6,7,8-Tetrahydrofolate  (cytosol)
   Genes: 904771.3.1910_12.peg

7. TetrahydrofolateL-glutamate gamma-ligase (ADP-forming) (FPGS_tm), EC 6.3.2.17
   ATP + L-glutamate + 5,6,7,8-Tetrahydrofolate -> ADP + H+ + phosphate + Tetrahydrofolyl-[Glu](2)  (cytosol)
   Genes: 904771.3.2054_11_19.peg

8. Formate-Tetrahydrofolate Ligase (FTHFL), EC 6.3.2.17
   ATP + Formate + 5,6,7,8-Tetrahydrofolate -> 10-Formyltetrahydrofolate + ADP + phosphate  (cytosol)
   Genes: SA21340_RS15325

9. Folylpolyglutamate Synthetase (10Fthf) (FPGS7), EC 6.3.2.17
   10-Formyltetrahydrofolate + ATP + 4 L-glutamate -> 10-formyltetrahydrofolate-[Glu](5) + ADP + 3 H2O + H+ + phosphate  (cytosol)
   Genes: SA21340_RS14505 and SA21340_RS14505

10. Methenyltetrahydrofolate Cyclohydrolase (MTHFC), EC 3.5.4.9
   H2O + 5,10-Methenyltetrahydrofolate <-> 10-Formyltetrahydrofolate + H+  (cytosol)
   Genes: SA21340_RS15325 or (SA21340_RS14370 and SA21340_RS14370)

11. dihydropteroate synthase (FOLD3), EC 2.5.1.15
   2-Amino-4-hydroxy-6-hydroxymethyl-7,8-dihydropteridine diphosphate + 4-Aminobenzoate -> Dihydropteroate + Diphosphate  (cytosol)
   Genes: 904771.3.1410.peg

12. alkaline phosphatase (Dihydroneopterin) (AKP1), EC 3.1.3.1
   7,8-dihydroneopterin 3-triphosphate(4-) + 3 H2O -> Dihydroneopterin + 2 H+ + 3 phosphate  (cytosol)
   Genes: SA21340_RS05835

13. dihydroneopterin aldolase (DHNPA), EC 4.1.2.25
   Dihydroneopterin -> 2-Amino-4-hydroxy-6-hydroxymethyl-7,8-dihydropteridine + glycolaldehyde  (cytosol)
   Genes: 904771.3.1409_7.peg

14. 2-amino-4-hydroxy-6-hydroxymethyldihydropteridine diphosphokinase (HPPK), EC 2.7.6.3
   2-Amino-4-hydroxy-6-hydroxymethyl-7,8-dihydropteridine + ATP -> 2-Amino-4-hydroxy-6-hydroxymethyl-7,8-dihydropteridine diphosphate + AMP + H+  (cytosol)
   Genes: 904771.3.1408.peg

15. Meso-diaminopimelate D-dehydrogenase (DAPMDH), EC 1.4.1.16
   meso-2,6-Diaminoheptanedioate + H2O + NADP+ <-> H+ + L-2-Amino-6-oxopimelate + NADPH + Ammonium  (cytosol)
   Genes: 904771.3.189.peg

16. Dihydroneopterin triphosphate pyrophosphatase (DNTPPA), EC 3.6.1.-
   7,8-dihydroneopterin 3-triphosphate(4-) + H2O -> Dihydroneopterin monophosphate + H+ + Diphosphate  (cytosol)

17. Dihydroneopterin monophosphate dephosphorylase (DNMPPA), EC 3.6.1.-
   Dihydroneopterin monophosphate + H2O -> Dihydroneopterin + phosphate  (cytosol)

18. 5-Formethyltetrahydrofolate Cyclo-Ligase (FTHFCL), EC 6.3.3.2
   5-formyltetrahydrofolate(2-) + ATP -> ADP + 5,10-Methenyltetrahydrofolate + phosphate  (cytosol)
   Genes: SA21340_RS13220

19. Methylenetetrahydrofolate Dehydrogenase (NADP) (MTHFD), EC 1.5.1.5
   5,10-Methylenetetrahydrofolate + NADP+ <-> 5,10-Methenyltetrahydrofolate + NADPH  (cytosol)
   Genes: SA21340_RS14370 and SA21340_RS14370

20. methylenetetrahydrofolate reductase NADPH2 (METFR), EC 1.5.1.20
   5-Methyltetrahydrofolate + NADP+ <-> 2 H+ + 5,10-Methylenetetrahydrofolate + NADPH  (cytosol)
   Genes: SA21340_RS12635

21. GTP 7, 8-8, 9-Dihydrolase (r0120), EC 3.5.4.16
   GTP + H2O -> Formamidopyrimidine nucleoside triphosphate  (cytosol)
   Genes: SA21340_RS07890

22. Formamidopyrimidine Nucleoside Triphosphate 7, 8-8, 9-Dihydrolase (r0775), EC 3.5.4.16
   Formamidopyrimidine nucleoside triphosphate + H2O -> 2,5-Diaminopyrimidine nucleoside triphosphate + Formate + H+  (cytosol)
   Genes: SA21340_RS07890

23. GTP 7, 8-8, 9-Dihydrolase (r0777), EC 3.5.4.16
   2,5-Diaminopyrimidine nucleoside triphosphate -> 2,5-Diamino-6-(5-triphosphoryl-3,4-trihydroxy-2-oxopentyl)- amino-4-oxopyrimidine  (cytosol)
   Genes: SA21340_RS07890

24. 2-Amino-4-Hydroxy-6- (Erythro-1, 2, 3-Trihydroxypropyl) Dihydropteridine Triphosphate 7, 8-8, 9-Dihydrolase (r0708), EC 3.5.4.16
   7,8-dihydroneopterin 3-triphosphate(4-) + H2O -> 2,5-Diamino-6-(5-triphosphoryl-3,4-trihydroxy-2-oxopentyl)- amino-4-oxopyrimidine  (cytosol)
   Genes: SA21340_RS07890